AGORA2 Campylobacter jejuni subsp jejuni LMG 9879: Methionine and cysteine metabolism
Organism: Campylobacter jejuni subsp jejuni LMG 9879
21 reactions and 23 genes.

1. Methyltransferase, EC 2.1.1.-
   5 Methyltetrahydropteroyltri L glutamate + S-Adenosyl-L-homocysteine + H+ <=> S-Adenosyl-L-methionine + Tetrahydropteroyltri L glutamate  (cytosol)
   Genes: WP_002858088.1 or CJE120_RS08620

2. S-adenosyl-L-methionine:S-adenosyl-L-methionine 3-amino-3-carboxypropyltransferase
   3 S-Adenosyl-L-methionine <=> 3 5-Methylthioadenosine + 4 H+ + Nicotianamine  (cytosol)
   Genes: CJE120_RS03965

3. homoserine O-succinyltransferase, EC 2.3.1.46
   L-homoserine + Succinyl-CoA => CoA + O-Succinyl-L-homoserine  (cytosol)
   Genes: 889245.3.298.peg

4. O-succinylhomoserine lyase (H2S), irreversible, EC 4.2.99.9
   Hydrogen sulfide + O-Succinyl-L-homoserine => H+ + L-homocysteine + Succinate  (cytosol)
   Genes: CJE120_RS07190

5. O-Acetyl-L-homoserine acetate-lyase, EC 2.5.1.49
   O-Acetyl-L-homoserine + Reduced thioredoxin + thiosulfate(2-) <=> Acetate + H+ + L-homocysteine + Sulfite + Oxidized thioredoxin  (cytosol)
   Genes: CJE120_RS07190

6. cysteine synthase (Thiosulfate), EC 2.5.1.47
   O-Acetyl-L-serine + Reduced thioredoxin + thiosulfate(2-) <=> Acetate + L-cysteine + H+ + Sulfite + Oxidized thioredoxin  (cytosol)
   Genes: CJE120_RS03965

7. Cysteine Desulfhydrase, EC 4.4.1.1
   L-cysteine + H2O => Hydrogen sulfide + Ammonium + Pyruvate  (cytosol)
   Genes: WP_002864219.1 or CJE120_RS04975

8. O-acetylhomoserine (thiol)-lyase, EC 2.5.1.49
   O-Acetyl-L-homoserine + Hydrogen sulfide => Acetate + H+ + L-homocysteine  (cytosol)
   Genes: 889245.3.297.peg

9. Cystathionine Beta-Synthase, EC 4.2.1.22
   L-homocysteine + L-serine => L-cystathionine + H2O  (cytosol)
   Genes: 889245.3.956_5.peg

10. cystathionine b-lyase, EC 4.4.1.8
   L-cystathionine + H2O => L-homocysteine + Ammonium + Pyruvate  (cytosol)
   Genes: 889245.3.741_18.peg

11. 5 methyltetrahydropteroyltriglutamate homocysteine S methyltransferase, EC 2.1.1.14
   5 Methyltetrahydropteroyltri L glutamate + L-homocysteine => L-methionine + Tetrahydropteroyltri L glutamate  (cytosol)
   Genes: 889245.3.8_18.peg

12. Methionine Adenosyltransferase, EC 2.5.1.6
   ATP + H2O + L-methionine => S-Adenosyl-L-methionine + phosphate + Diphosphate  (cytosol)
   Genes: CJE120_RS06315

13. L-methionine-S-oxide reductase, reversible, EC 1.8.4.13, 1.8.4.14
   L-Methionine Sulfoxide + Reduced thioredoxin <=> H2O + L-methionine + Oxidized thioredoxin  (cytosol)
   Genes: CJE120_RS02025

14. cysteine synthase, EC 2.5.1.47
   O-Acetyl-L-serine + Hydrogen sulfide => Acetate + L-cysteine + H+  (cytosol)
   Genes: 889245.3.956_5.peg

15. 3-Mercaptopyruvate:Cyanide Sulfurtransferase, EC 2.8.1.2
   3-mercaptopyruvate + Sulfite => Pyruvate + thiosulfate(2-)  (cytosol)
   Genes: WP_002851400.1 or CJE120_RS06965

16. 3-Mercaptolactate:NAD+ Oxidoreductase, EC 1.1.1.27
   3-Mercaptolactate + NAD+ <=> H+ + 3-mercaptopyruvate + NADH  (cytosol)
   Genes: WP_002878551.1 or CJE120_RS08450

17. 3-Mercaptopyruvate Sulfurtransferase, EC 2.8.1.2
   hydrogen cyanide + 3-mercaptopyruvate => H+ + Pyruvate + thiocyanate  (cytosol)
   Genes: WP_002851400.1 or CJE120_RS06965

18. S-ribosylhomocysteine cleavage enzyme, EC 4.4.1.21
   S-Ribosyl-L-homocysteine => 4,5-dihydroxy-2,3-pentanedione + L-homocysteine  (cytosol)
   Genes: CJE120_RS08605 or WP_002860433.1

19. Serine acetyltransferase (EC 2.3.1.30)
   Acetyl-CoA + L-serine => O-Acetyl-L-serine + CoA  (cytosol)
   Genes: 889245.3.1594_1.peg

20. Sulfate reductase, EC 1.8.2.1
   2 Ferrocytochrome C + 2 H+ + sulfate => 2 Ferricytochrome c + H2O + Sulfite  (cytosol)
   Genes: WP_002878962.1

21. L-Serine Ammonia-Lyase Ec:4.3.1.17
   L-serine => Ammonium + Pyruvate  (cytosol)
   Genes: WP_002851484.1 or (CJE120_RS00470 and CJE120_RS00470)